AGORA 1.03 Peptostreptococcus stomatis DSM 17678: Alanine and aspartate metabolism
Organism: Peptostreptococcus stomatis DSM 17678
9 reactions and 13 genes.

1. Alanine glyoxylate aminotransferase (irreversible), EC 2.6.1.44
   L-alanine + glyoxylate → Glycine + pyruvate  (cytosol)
   Genes: unknown gene and g.2602.peg.579

2. Alanine Racemase, EC 5.1.1.1
   L-alanine ⇌ D-alanine  (cytosol)
   Genes: 596315.3.peg.1378

3. D-alanine--D-alanine ligase (EC 6.3.2.4)
   2 D-alanine + ATP → ADP + D-Alanyl-D-alanine + H+ + phosphate  (cytosol)
   Genes: unknown gene

4. argininosuccinate synthase, reversible
   L-aspartate(1-) + ATP + L-citrulline ⇌ AMP + N(omega)-(L-Arginino)succinate + H+ + Diphosphate  (cytosol)
   Genes: 596315.3.peg.1717

5. Argininosuccinate Lyase, EC 4.3.2.1
   N(omega)-(L-Arginino)succinate ⇌ L-argininium(1+) + Fumarate  (cytosol)
   Genes: 596315.3.peg.1716

6. Asparagine Synthase (Glutamine-Hydrolysing), EC 6.3.5.4
   L-aspartate(1-) + ATP + L-glutamine + H2O → AMP + L-asparagine + L-glutamate(1-) + H+ + Diphosphate  (cytosol)
   Genes: 596315.3.peg.831

7. Aspartate Transaminase, EC 2.6.1.1
   2-Oxoglutarate + L-aspartate(1-) ⇌ L-glutamate(1-) + Oxaloacetate  (cytosol)
   Genes: 596315.3.peg.125 or 596315.3.peg.1703 or 596315.3.peg.1785 or 596315.3.peg.5 or 596315.3.peg.719

8. asparagine synthetase, EC 6.3.1.1, 6.3.5.4
   L-aspartate(1-) + ATP + Ammonium → AMP + L-asparagine + H+ + Diphosphate  (cytosol)
   Genes: 596315.3.peg.817

9. L-aspartase, EC 4.3.1.1
   L-aspartate(1-) → Fumarate + Ammonium  (cytosol)
   Genes: 596315.3.peg.101 or 596315.3.peg.363

Genes: g.2602.peg.579, 596315.3.peg.1378, 596315.3.peg.1716, 596315.3.peg.1717, 596315.3.peg.831, 596315.3.peg.817, 596315.3.peg.101, 596315.3.peg.363, 596315.3.peg.125, 596315.3.peg.1703, 596315.3.peg.1785, 596315.3.peg.5, 596315.3.peg.719